Cardiolipin Biosynthesis CL(16:0/a-17:0/i-18:0/i-18:0) (SMP0208461)

Organism: Homo sapiens
Category: Metabolite Pathway / Metabolic

Summary
Cardiolipin (CL) is an important component of the inner mitochondrial membrane where it constitutes about 20% of the total lipid composition. It is essential for the optimal function of numerous enzymes that are involved in mitochondrial energy metabolism (Wikipedia). Cardiolipin biosynthesis occurs mainly in the mitochondria, but there also exists an alternative synthesis route for CDP-diacylglycerol that takes place in the endoplasmic reticulum. This second route may supplement this pathway. All membrane-localized enzymes are coloured dark green in the image. First, dihydroxyacetone phosphate (or glycerone phosphate) from glycolysis is used by the cytosolic enzyme glycerol-3-phosphate dehydrogenase [NAD(+)] to synthesize sn-glycerol 3-phosphate. Second, the mitochondrial outer membrane enzyme glycerol-3-phosphate acyltransferase esterifies an acyl-group to the sn-1 position of sn-glycerol 3-phosphate to form 1-acyl-sn-glycerol 3-phosphate (lysophosphatidic acid or LPA). Third, the enzyme 1-acyl-sn-glycerol-3-phosphate acyltransferase converts LPA into phosphatidic acid (PA or 1,2-diacyl-sn-glycerol 3-phosphate) by esterifying an acyl-group to the sn-2 position of the glycerol backbone. PA is then transferred to the inner mitochondrial membrane to continue cardiolipin synthesis. Fourth, magnesium-dependent phosphatidate cytidylyltransferase catalyzes the conversion of PA into CDP-diacylglycerol. Fifth, CDP-diacylglycerol--glycerol-3-phosphate 3-phosphatidyltransferase synthesizes phosphatidylglycerophosphate (PGP). Sixth, phosphatidylglycerophosphatase and protein-tyrosine phosphatase dephosphorylates PGP to form phosphatidylglycerol (PG). Last, cardiolipin synthase catalyzes the synthesis of cardiolipin by transferring a phosphatidyl group from a second CDP-diacylglycerol to PG. It requires a divalent metal cation cofactor.

Reactions among these elements
1. Dihydroxyacetone phosphate + NADH => Glycerol 3-phosphate + NAD; catalyst: Glycerol-3-phosphate dehydrogenase [NAD(+)], cytoplasmic (GPD1)

Proteins
Glycerol-3-phosphate dehydrogenase [NAD(+)], cytoplasmic (GPD1, P21695); 1-Acyl-sn-glycerol-3-phosphate acyltransferase epsilon (AGPAT5, Q9NUQ2); Phosphatidate cytidylyltransferase 2 (CDS2, O95674); CDP-diacylglycerol--glycerol-3-phosphate 3-phosphatidyltransferase, mitochondrial (PGS1, Q32NB8); Phosphatidylglycerophosphatase and protein-tyrosine phosphatase 1 (PTPMT1, Q8WUK0); Cardiolipin synthase (CRLS1, Q9UJA2); Glycerol-3-phosphate acyltransferase

Genes in the diagram
GPAM

Metabolites
Anteisoheptadecanoyl-CoA; CDP-DG(i-18:0/i-18:0); Coenzyme A; Cytidine monophosphate; Cytidine triphosphate; Dihydroxyacetone phosphate; Glycerol 3-phosphate; Hydrogen Ion; LysoPA(16:0/0:0); NAD; NADH; PG(16:0/16:0); Phosphate; Pyrophosphate; Water

References
PMID 16678169, PMID 21173190, PMID 22409430, PMID 18238778, PMID 16460752, PMID 24549054, PMID 7772607, PMID 14702039, PMID 17974005